Degradation of flavonoids - Thalassotalea sp. PS06
KEGG pathway thap00946
Organism: Thalassotalea sp. PS06 (Prokaryotes > Bacteria > other Gammaproteobacteria > Thalassotalea)
The steps and any description are KEGG's general ones. This genome's genes are matched to them by orthology.
Class: Metabolism > Biosynthesis of other secondary metabolites

## Reactions
Daidzin => Daidzein. Daidzin + H2O <=> Daidzein + beta-D-Glucose (R13051, EC 3.2.1.21). Catalysed by beta-glucosidase: FNC98_01840, FNC98_03290; beta-glucosidase: FNC98_03280.
Genistin => Genistein. Genistin + H2O <=> Genistein + beta-D-Glucose (R13052, EC 3.2.1.21). Catalysed by beta-glucosidase: FNC98_01840, FNC98_03290; beta-glucosidase: FNC98_03280.
Isoquercitrin => Quercetin. Isoquercitrin + H2O <=> Quercetin + beta-D-Glucose (R13065, EC 3.2.1.21). Catalysed by beta-glucosidase: FNC98_01840, FNC98_03290; beta-glucosidase: FNC98_03280.
Naringenin 7-O-beta-D-glucoside => Naringenin. Naringenin 7-O-beta-D-glucoside + H2O <=> Naringenin + beta-D-Glucose (R13081, EC 3.2.1.21). Catalysed by beta-glucosidase: FNC98_01840, FNC98_03290; beta-glucosidase: FNC98_03280.
